AGORA2 Pseudomonas aeruginosa PA14: Nucleotide salvage pathway
Organism: Pseudomonas aeruginosa PA14
5 reactions and 9 genes.
Reactions are grouped by the subsystem they have in other AGORA2 strains.

- Adenine + 5-Phospho-alpha-D-ribose 1-diphosphate => AMP + Diphosphate in the cytoplasm. Adenine Phosphoribosyltransferase (EC 2.4.2.7, 2.4.2.8), encoded by CIA_RS13965 or WP_003087259.1. Rhea 16612; KEGG R00190; MetaNetX MNXR95482.
- Guanine + 5-Phospho-alpha-D-ribose 1-diphosphate => GMP + Diphosphate in the cytoplasm. Guanine Phosphoribosyltransferase (EC 2.4.2.22, 2.4.2.7, 2.4.2.8), encoded by WP_003094967.1 or CIA_RS07080. Rhea 25427; KEGG R01229; MetaNetX MNXR100409.
- Hypoxanthine + 5-Phospho-alpha-D-ribose 1-diphosphate => IMP + Diphosphate in the cytoplasm. Hypoxanthine Phosphoribosyltransferase (Hypoxanthine) (EC 2.4.2.8), encoded by CIA_RS07080 or WP_003094967.1. Rhea 17976; KEGG R01132; MetaNetX MNXR100752.
- H+ + Uracil 5-carboxylate <=> CO2 + uracil in the cytoplasm. Uracil-5-carboxylate carboxy-lyase, encoded by WP_003109446.1 or CIA_RS35140.
- 5-Phospho-alpha-D-ribose 1-diphosphate + uracil => Diphosphate + UMP in the cytoplasm. uracil phosphoribosyltransferase (EC 2.4.2.9), encoded by (CIA_RS07075 or WP_003094968.1 or CIA_RS29650) and CIA_RS29650. KEGG R00966; MetaNetX MNXR105142.

Genes: CIA_RS13965, WP_003087259.1, WP_003094967.1, CIA_RS07080, WP_003109446.1, CIA_RS35140, CIA_RS07075, WP_003094968.1, CIA_RS29650